Lactobacillus paracasei subsp. paracasei Lpp189 (Tjmoutinho/Lactobacillus): Chloroalkane and chloroalkene degradation
Organism: Lacticaseibacillus paracasei subsp. paracasei Lpp189
3 reactions and 3 genes.
The model file names no subsystems; reactions are grouped by the subsystem or pathway that their identifiers have in BiGG, VMH, KEGG or MetaCyc, so a group may be only a fragment of its pathway.

1. trans-3-Chloro-2-propene-1-ol:NAD+ oxidoreductase, EC 1.1.1.1
   NAD + trans-3-Chloro-2-propene-1-ol <=> NADH + H+ + 3-Chloroallyl aldehyde  (cytosol)
   Genes: 1256203_._3_._peg_._107 or 1256203_._3_._peg_._2526

2. cis-3-Chloro-2-propene-1-ol:NAD+ oxidoreductase, EC 1.1.1.1
   NAD + cis-3-Chloro-2-propene-1-ol <=> NADH + H+ + cis-3-Chloroallyl aldehyde  (cytosol)
   Genes: 1256203_._3_._peg_._107 or 1256203_._3_._peg_._2526

3. dichloromethane chloride-lyase (adding H2O; chloride-hydrolysing; formaldehyde-forming), EC 4.5.1.3
   H2O + Dichloromethane <=> Formaldehyde + 2 H+ + 2 Cl-  (cytosol)
   Genes: 1256203_._3_._peg_._950

Genes: 1256203_._3_._peg_._107, 1256203_._3_._peg_._2526, 1256203_._3_._peg_._950